278197.12 (emmamglass/ProbioticsAndWomensHealth): Pyruvate metabolism
Organism: Pediococcus pentosaceus ATCC 25745
11 reactions and 14 genes.
The model file names no subsystems; reactions are grouped by the subsystem or pathway that their identifiers have in BiGG, VMH, KEGG or MetaCyc, so a group may be only a fragment of its pathway.
Identifiers like baci:B1NLA3E_11100 are KEGG genes, often of other species, which seem to stand in for this genome's matching genes.

reaction | equation | compartment | EC | gene rule | PMID
rxn33207_c: D-Lactaldehyde Dehydrogenase | D-Lactaldehyde + NAD <=> 2-Oxopropanal + NADH + H+ | cytosol | 1.1.1.21, 1.1.1.78, 1.1.1.79 | baci:B1NLA3E_11100 | -
rxn38132_c: (R)-S-Lactoylglutathione methylglyoxal-lyase (isomerizing) | (R)-S-Lactoylglutathione <=> GSH + 2-Oxopropanal | cytosol | 4.4.1.5 | mff:MFFC18_16690 | -
rxn33079_c: Glyoxalase Ii | (R)-S-Lactoylglutathione + H2O <=> GSH + H+ + D-Lactate | cytosol | 3.1.2.6 | hala:Hrd1104_10515 or sxl:SXYLSMQ121_1247 or haxi:HAALTHF_35130n or meu:ACJ67_07570 | -
rxn01057_c: Lactate Racemase | L-Lactate <=> D-Lactate | cytosol | 5.1.2.1 | ppe:PEPE_1694 | -
rxn34235_c: D-Lactate Dehydrogenase | NAD + D-Lactate <=> NADH + Pyruvate + H+ | cytosol | 1.1.1.28 | ppe:PEPE_0876 | -
rxn01667_c: NTP:pyruvate O2-phosphotransferase | NTP + Pyruvate <=> NDP + Phosphoenolpyruvate + H+ | cytosol | 2.7.1.40 | ppe:PEPE_1092 | -
rxn00152_c: Pyruvate:oxygen 2-oxidoreductase (phosphorylating) | O2 + Phosphate + Pyruvate + H+ => Acetylphosphate + CO2 + H2O2 | cytosol | 1.2.3.3 | ppe:PEPE_0639 or ppe:PEPE_1252 | -
rxn34196_c: Acylphosphatase | H2O + Acetylphosphate => Phosphate + Acetate + H+ | cytosol | 3.6.1.7 | ppe:PEPE_0717 | -
rxn32413_c: ATP:acetate adenylyltransferase | ATP + Acetate => Acetyl adenylate + PPi | cytosol | 6.2.1.1 | lok:Loa_02491 | -
rxn33484_c: Acetyl Adenylate:Coa Acetyltransferase | CoA + Acetyl adenylate <=> AMP + Acetyl-CoA + H+ | cytosol | 6.2.1.1 | lok:Loa_02491 | -
rxn37872_c: 'malic' enzyme | NAD + L-Malate <=> NADH + CO2 + Pyruvate | cytosol | 1.1.1.38, 1.1.1.39 | bsaf:BSL056_14880 | -

Genes: ppe:PEPE_1092, baci:B1NLA3E_11100, hala:Hrd1104_10515, sxl:SXYLSMQ121_1247, haxi:HAALTHF_35130n, meu:ACJ67_07570, ppe:PEPE_0639, ppe:PEPE_1252, ppe:PEPE_1694, lok:Loa_02491, mff:MFFC18_16690, bsaf:BSL056_14880, ppe:PEPE_0876, ppe:PEPE_0717